Cardiolipin Biosynthesis CL(13:0/18:2(9Z,11Z)/i-21:0/22:0) (SMP0195698)

Organism: Homo sapiens
Category: Metabolite Pathway / Metabolic

Summary:
Cardiolipin (CL) is an important component of the inner mitochondrial membrane where it constitutes about 20% of the total lipid composition. It is essential for the optimal function of numerous enzymes that are involved in mitochondrial energy metabolism (Wikipedia). Cardiolipin biosynthesis occurs mainly in the mitochondria, but there also exists an alternative synthesis route for CDP-diacylglycerol that takes place in the endoplasmic reticulum. This second route may supplement this pathway. All membrane-localized enzymes are coloured dark green in the image. First, dihydroxyacetone phosphate (or glycerone phosphate) from glycolysis is used by the cytosolic enzyme glycerol-3-phosphate dehydrogenase [NAD(+)] to synthesize sn-glycerol 3-phosphate. Second, the mitochondrial outer membrane enzyme glycerol-3-phosphate acyltransferase esterifies an acyl-group to the sn-1 position of sn-glycerol 3-phosphate to form 1-acyl-sn-glycerol 3-phosphate (lysophosphatidic acid or LPA). Third, the enzyme 1-acyl-sn-glycerol-3-phosphate acyltransferase converts LPA into phosphatidic acid (PA or 1,2-diacyl-sn-glycerol 3-phosphate) by esterifying an acyl-group to the sn-2 position of the glycerol backbone. PA is then transferred to the inner mitochondrial membrane to continue cardiolipin synthesis. Fourth, magnesium-dependent phosphatidate cytidylyltransferase catalyzes the conversion of PA into CDP-diacylglycerol. Fifth, CDP-diacylglycerol--glycerol-3-phosphate 3-phosphatidyltransferase synthesizes phosphatidylglycerophosphate (PGP). Sixth, phosphatidylglycerophosphatase and protein-tyrosine phosphatase dephosphorylates PGP to form phosphatidylglycerol (PG). Last, cardiolipin synthase catalyzes the synthesis of cardiolipin by transferring a phosphatidyl group from a second CDP-diacylglycerol to PG. It requires a divalent metal cation cofactor.

References:
PMID 16678169, PMID 21173190, PMID 22409430, PMID 16460752, PMID 24549054, PMID 7772607, PMID 14702039, PMID 17974005